SRR9206171.asm1 (Gibbons-Lab/2021_microbiome_course_data): Polyprenyl Metabolism
Organism: an organism or community that the file does not name
8 reactions and 4 genes.
The model file names no subsystems; reactions are grouped by the subsystem or pathway that their identifiers have in BiGG, VMH, KEGG or MetaCyc, so a group may be only a fragment of its pathway.

1. HMEDS
   2-C-methyl-D-erythritol 2,4-cyclodiphosphate + 2 Reduced ferredoxin => 2 Oxidized ferredoxin + H2O + Hmbpp c  (cytosol)
   Genes: k141_30_46

2. HMEDR
   2 H+ + Hmbpp c + Nicotinamide adenine dinucleotide - reduced => H2O + Isopentenyl diphosphate + Nicotinamide adenine dinucleotide  (cytosol)
   Genes: k141_40_42

3. DCPDPS
   Farnesyl diphosphate + 7 Isopentenyl diphosphate => (E,E,E,E,E,E,E,Z,Z) Decaprenyl diphosphate + 7 Diphosphate  (cytosol)

4. UDPDPS2
   (E,E,E,E,E,E,E,Z,Z) Decaprenyl diphosphate + Isopentenyl diphosphate + H+ => Diphosphate + Undecaprenyl diphosphate  (cytosol)
   Genes: k141_13_15

5. Decaprenyl synthase, EC 2.5.1.91
   Farnesyl diphosphate + 7 Isopentenyl diphosphate => All trans Decaprenyl diphosphate + 7 Diphosphate  (cytosol)
   Genes: k141_13_15 or k141_50_60

6. Undecaprenyl-diphosphate synthase
   All trans Decaprenyl diphosphate + Isopentenyl diphosphate + H+ => Diphosphate + Undecaprenyl diphosphate  (cytosol)
   Genes: k141_13_15

7. IPDPUDCT
   Geranylgeranyl diphosphate + 7 Isopentenyl diphosphate + H+ => 7 Diphosphate + Undecaprenyl diphosphate  (cytosol)
   Genes: k141_13_15

8. 2C-methyl-D-erythritol 2,4 cyclodiphosphate dehydratase
   2-C-methyl-D-erythritol 2,4-cyclodiphosphate + H+ => 1-hydroxy-2-methyl-2-(E)-butenyl 4-diphosphate + H2O  (cytosol)
   Genes: k141_30_46

Genes: k141_13_15, k141_50_60, k141_40_42, k141_30_46